One subsystem of SRR9205841.asm1 (Gibbons-Lab/2021_microbiome_course_data), a genome-scale metabolic model of an organism or community that the file does not name: 72 reactions and 120 genes.
The model file names no subsystems; reactions are grouped by the subsystem or pathway that their identifiers have in BiGG, VMH, KEGG or MetaCyc, so a group may be only a fragment of its pathway.

reaction | equation | compartment | EC | gene rule | PMID
4 aminobutyrate reversible transport in via proton symport | 4-Aminobutanoate [extracellular space] + H+ [extracellular space] -> 4-Aminobutanoate [cytosol] + H+ [cytosol] | several | - | k141_91_359 | -
Acetaldehyde reversible transport | Acetaldehyde [extracellular space] <-> Acetaldehyde [cytosol] | several | - | none (spontaneous) | -
N-acetyl-D-mannosamine transport via PTS | N-Acetyl-D-mannosamine [extracellular space] + Phosphoenolpyruvate [cytosol] -> N-Acetyl-D-mannosamine 6-phosphate [cytosol] + Pyruvate [cytosol] | several | - | k141_326_36 or k141_91_231 | -
N-acetylneuraminate proton symport | N-Acetylneuraminate [extracellular space] + H+ [extracellular space] -> N-Acetylneuraminate [cytosol] + H+ [cytosol] | several | - | k141_486_181 | -
Acetate transporter | Acetate [extracellular space] -> Acetate [cytosol] | several | - | k141_551_41 | -
2 oxoglutarate reversible transport via symport | 2-Oxoglutarate [extracellular space] + H+ [extracellular space] -> 2-Oxoglutarate [cytosol] + H+ [cytosol] | several | - | k141_38_39 or k141_404_39 or k141_91_39 | -
L alanine reversible transport via proton symport | L-Alanine [extracellular space] + H+ [extracellular space] -> L-Alanine [cytosol] + H+ [cytosol] | several | - | k141_167_56 or k141_189_101 or k141_446_10 or k141_529_17 or k141_76_65 | -
Alanine-Sodium symporter | L-Alanine [extracellular space] + Sodium [extracellular space] -> L-Alanine [cytosol] + Sodium [cytosol] | several | - | k141_189_101 or k141_443_291 or k141_446_10 or k141_551_37 or k141_76_65 or k141_9_24 | -
L arganine reversible transport via proton symport | L-Arginine [extracellular space] + H+ [extracellular space] -> L-Arginine [cytosol] + H+ [cytosol] | several | - | k141_153_13 or k141_154_47 or k141_167_56 or k141_529_17 or k141_532_160 | -
ARGtiDF | L-Arginine [extracellular space] <-> L-Arginine [cytosol] | several | - | k141_517_106 or k141_9_24 | -
L-asparagine transport in via sodium symport | L-Asparagine [extracellular space] + Sodium [extracellular space] -> L-Asparagine [cytosol] + Sodium [cytosol] | several | - | k141_443_291 | -
Benzoate transport (diffusion) | Benzoate [extracellular space] <-> Benzoate [cytosol] | several | - | none (spontaneous) | -
CAATPS | ATP [cytosol] + 2 Calcium [cytosol] + H2O [cytosol] -> ADP [cytosol] + 2 Calcium [extracellular space] + H+ [extracellular space] + Phosphate [cytosol] | several | - | k141_13_89 | -
Choline transport via proton symport | Choline [extracellular space] + H+ [extracellular space] -> Choline [cytosol] + H+ [cytosol] | several | - | k141_279_62 or k141_554_150 or k141_84_15 | -
Citrate reversible transport via symport | Citrate [extracellular space] + H+ [extracellular space] -> Citrate [cytosol] + H+ [cytosol] | several | - | k141_354_75 | -
Citrate transport via sodium symport | Citrate [extracellular space] + Sodium [extracellular space] -> Citrate [cytosol] + Sodium [cytosol] | several | - | k141_354_75 | -
CO2 transporter via diffusion | CO2 [extracellular space] <-> CO2 [cytosol] | several | - | k141_478_186 (can also be spontaneous) | -
L cysteine reversible transport via proton symport | L-Cysteine [extracellular space] + H+ [extracellular space] -> L-Cysteine [cytosol] + H+ [cytosol] | several | - | k141_361_50 or k141_529_17 | -
Cytidine transport in via sodium symport | Cytidine [extracellular space] + Sodium [extracellular space] -> Cytidine [cytosol] + Sodium [cytosol] | several | - | k141_44_28 or k141_529_22 | -
Deoxyadenosine transport in via proton symport | Deoxyadenosine [extracellular space] + H+ [extracellular space] -> Deoxyadenosine [cytosol] + H+ [cytosol] | several | - | k141_44_28 or k141_529_22 | -
Deoxycytidine transport in via proton symport | Deoxycytidine [extracellular space] + H+ [extracellular space] -> Deoxycytidine [cytosol] + H+ [cytosol] | several | - | k141_222_47 or k141_44_28 or k141_529_22 | -
Deoxyguanosine transport in via proton symport | Deoxyguanosine [extracellular space] + H+ [extracellular space] -> Deoxyguanosine [cytosol] + H+ [cytosol] | several | - | k141_44_28 | -
Deoxyinosine transport in via proton symport | Deoxyinosine [extracellular space] + H+ [extracellular space] -> Deoxyinosine [cytosol] + H+ [cytosol] | several | - | k141_44_28 | -
Deoxyribose transport via ABC system | ATP [cytosol] + Deoxyribose [extracellular space] + H2O [cytosol] -> ADP [cytosol] + Deoxyribose [cytosol] + H+ [cytosol] + Phosphate [cytosol] | several | - | k141_25_33 and k141_260_20 and k141_260_21 and k141_263_8 | -
Deoxyuridine transport in via proton symport | Deoxyuridine [extracellular space] + H+ [extracellular space] -> Deoxyuridine [cytosol] + H+ [cytosol] | several | - | k141_44_28 or k141_529_22 | -
D lactate transport via proton symport | H+ [extracellular space] + D-Lactate [extracellular space] -> H+ [cytosol] + D-Lactate [cytosol] | several | - | k141_226_111 | -
Ethanolamine transport via diffusion  extracellular | Ethanolamine [extracellular space] <-> Ethanolamine [cytosol] | several | - | k141_326_12 | -
Iron  II  transport | Fe2+ [extracellular space] -> Fe2+ [cytosol] | several | - | k141_0_20 or k141_31_167 or k141_443_79 or k141_539_4 or k141_541_51 or k141_549_150 or k141_6_30 or k141_76_60 | -
Formate transport via diffusion | Formate [cytosol] -> Formate [extracellular space] | several | - | k141_467_141 | -
Fructose transport via PEP:Pyr PTS (f6p generating) | D-Fructose [extracellular space] + Phosphoenolpyruvate [cytosol] -> D-Fructose 6-phosphate [cytosol] + Pyruvate [cytosol] | several | - | k141_167_210 or k141_75_13 or (k141_194_79 and k141_453_327) or (k141_206_44 and k141_529_28) or (k141_194_78 and k141_206_14 and k141_206_15) or (k141_206_13 and k141_206_14 and k141_206_15) or (k141_206_13 and k141_213_38 and k141_222_96) or (k141_193_27 and k141_194_79 and k141_453_327 and k141_453_329) | -
Fumarate transport via proton symport (2 H) | Fumarate [extracellular space] + 2 H+ [extracellular space] -> Fumarate [cytosol] + 2 H+ [cytosol] | several | - | k141_31_63 | -
D-glucose transport in via proton symport | D-Glucose [extracellular space] + H+ [extracellular space] -> D-Glucose [cytosol] + H+ [cytosol] | several | - | k141_278_18 or k141_443_237 | -
L glutamine reversible transport via proton symport | L-Glutamine [extracellular space] + H+ [extracellular space] -> L-Glutamine [cytosol] + H+ [cytosol] | several | - | k141_167_56 or k141_529_17 | -
Glyceraldehyde facilitated diffusion | D-Glyceraldehyde [extracellular space] <-> D-Glyceraldehyde [cytosol] | several | - | k141_0_56 or k141_214_31 | -
Glycolate transport via proton symport, reversible | Glycolate [extracellular space] + H+ [extracellular space] -> Glycolate [cytosol] + H+ [cytosol] | several | - | k141_140_15 | -
Glycerol transport via channel | Glycerol [cytosol] <-> Glycerol [extracellular space] | several | - | k141_0_56 or k141_214_31 or k141_541_38 | -
Glycine reversible transport via proton symport | Glycine [extracellular space] + H+ [extracellular space] -> Glycine [cytosol] + H+ [cytosol] | several | - | k141_167_56 or k141_189_101 or k141_375_48 or k141_446_10 or k141_529_17 or k141_56_71 or k141_76_65 | -
Glycine transport via sodium symport | Glycine [extracellular space] + Sodium [extracellular space] -> Glycine [cytosol] + Sodium [cytosol] | several | - | k141_443_291 or k141_446_10 | -
Guanine transport | Guanine [extracellular space] <-> Guanine [cytosol] | several | - | k141_25_91 | -
Guanine reversible transport via proton symport | Guanine [extracellular space] + H+ [extracellular space] -> Guanine [cytosol] + H+ [cytosol] | several | - | k141_178_14 or k141_179_10 | -
H2O transport via diffusion | H2O [extracellular space] <-> H2O [cytosol] | several | - | k141_214_31 or k141_278_18 or k141_478_186 or k141_525_250 or k141_541_38 (can also be spontaneous) | -
Hypoxanthine reversible transport via proton symport | H+ [extracellular space] + Hypoxanthine [extracellular space] -> H+ [cytosol] + Hypoxanthine [cytosol] | several | - | k141_178_14 or k141_179_10 | -
Potassium reversible transport  via proton symport | H+ [extracellular space] + Potassium [extracellular space] -> H+ [cytosol] + Potassium [cytosol] | several | - | k141_243_15 or k141_31_94 or (k141_243_15 and k141_450_91) | -
L lysine reversible transport via proton symport | H+ [extracellular space] + L-Lysine [extracellular space] -> H+ [cytosol] + L-Lysine [cytosol] | several | - | k141_167_56 or k141_529_17 | -
LYStiDF | L-Lysine [extracellular space] <-> L-Lysine [cytosol] | several | - | k141_167_56 or k141_517_106 or k141_529_17 or k141_9_24 | -
L lactate reversible transport via proton symport | H+ [extracellular space] + L-Lactate [extracellular space] -> H+ [cytosol] + L-Lactate [cytosol] | several | - | k141_140_15 or k141_168_8 or (k141_140_15 and k141_145_11) | -
Maltotetraose transport via ABC system | ATP [cytosol] + H2O [cytosol] + Maltotetraose [extracellular space] -> ADP [cytosol] + H+ [cytosol] + Maltotetraose [cytosol] + Phosphate [cytosol] | several | 3.6.3 | k141_193_6 and k141_367_17 and k141_367_19 | -
Maltose transport in via proton symport | H+ [extracellular space] + Maltose [extracellular space] -> H+ [cytosol] + Maltose [cytosol] | several | - | k141_486_181 or k141_84_21 | -
Malate transport via proton symport (2 H) | 2 H+ [extracellular space] + L-Malate [extracellular space] -> 2 H+ [cytosol] + L-Malate [cytosol] | several | - | k141_31_63 | -
D mannose transport in via proton symport | H+ [extracellular space] + D-Mannose [extracellular space] -> H+ [cytosol] + D-Mannose [cytosol] | several | - | k141_200_10 or k141_278_95 or k141_486_181 or k141_91_88 | -
L methionine reversible transport via proton symport | H+ [extracellular space] + L-Methionine [extracellular space] -> H+ [cytosol] + L-Methionine [cytosol] | several | - | k141_529_17 | -
Sodium transport (uniport) | Sodium [extracellular space] -> Sodium [cytosol] | several | - | k141_278_18 or k141_278_7 or k141_512_1 | -
Sodium proton antiporter  HNA is 11 | H+ [extracellular space] + Sodium [cytosol] -> H+ [cytosol] + Sodium [extracellular space] | several | - | k141_225_220 or k141_243_95 or k141_305_85 or k141_365_7 or k141_400_24 or k141_512_1 or k141_532_95 | -
Ammonia reversible transport | Ammonium [extracellular space] <-> Ammonium [cytosol] | several | - | k141_214_31 or k141_450_98 or k141_529_191 or k141_532_262 or k141_541_38 | -
Nmntp | H+ [extracellular space] + NMN [extracellular space] -> H+ [cytosol] + NMN [cytosol] | several | - | k141_467_2 | -
Phosphate reversible transport via symport | H+ [extracellular space] + Phosphate [extracellular space] -> H+ [cytosol] + Phosphate [cytosol] | several | - | k141_243_46 or k141_31_93 or k141_334_20 or k141_389_104 | -
Pantothenate reversible transport via proton symport | H+ [extracellular space] + (R)-Pantothenate [extracellular space] -> H+ [cytosol] + (R)-Pantothenate [cytosol] | several | - | k141_102_5 | -
L proline reversible transport via proton symport | H+ [extracellular space] + L-Proline [extracellular space] -> H+ [cytosol] + L-Proline [cytosol] | several | - | k141_122_3 or k141_146_11 or k141_180_8 or k141_400_75 or k141_433_7 or k141_529_17 or k141_532_203 or k141_551_40 | -
Na+/Proline-L symporter | Sodium [extracellular space] + L-Proline [extracellular space] -> Sodium [cytosol] + L-Proline [cytosol] | several | - | k141_433_7 or k141_446_3 | -
Pyruvate transport in via proton symport | H+ [extracellular space] + Pyruvate [extracellular space] -> H+ [cytosol] + Pyruvate [cytosol] | several | - | k141_154_3 | -
Spermidine transport in via proton antiport | H+ [extracellular space] + Spermidine [cytosol] -> H+ [cytosol] + Spermidine [extracellular space] | several | - | k141_202_62 | -
Succinate transport via proton symport | H+ [extracellular space] + Succinate [extracellular space] -> H+ [cytosol] + Succinate [cytosol] | several | - | k141_142_2 or k141_31_63 or k141_56_6 or k141_91_39 | -
Sucrose transport in via proton symport | H+ [extracellular space] + Sucrose [extracellular space] -> H+ [cytosol] + Sucrose [cytosol] | several | - | k141_486_181 | -
Thymidine transport in via sodium symport | Sodium [extracellular space] + Thymidine [extracellular space] -> Sodium [cytosol] + Thymidine [cytosol] | several | - | k141_44_28 or k141_529_22 | -
Thymine reversible transport via facilated diffusion | Thymine [extracellular space] <-> Thymine [cytosol] | several | - | k141_25_91 | -
Uracil transport via facilated diffusion | Uracil [extracellular space] <-> Uracil [cytosol] | several | - | k141_25_91 or k141_450_279 | -
Urea transport via facilitate diffusion | Urea [extracellular space] <-> Urea [cytosol] | several | - | k141_0_56 or k141_214_31 or k141_278_18 or k141_278_7 or k141_397_51 or k141_478_186 or k141_541_38 | -
Uridine transport in via proton symport | H+ [extracellular space] + Uridine [extracellular space] -> H+ [cytosol] + Uridine [cytosol] | several | - | k141_222_47 or k141_529_22 | -
D xylose reversible transport | D-Xylose [extracellular space] <-> D-Xylose [cytosol] | several | - | k141_424_142 or k141_90_73 or (k141_113_169 and k141_193_28 and k141_453_329) | -
Ornithine transport via diffusion | Ornithine [extracellular space] <-> Ornithine [cytosol] | several | - | k141_517_106 or k141_9_24 | -
Putrescine/ornithine antiporter | Ornithine [cytosol] + Putrescine [extracellular space] <-> Ornithine [extracellular space] + Putrescine [cytosol] | several | - | k141_6_69 | -
Orntithine reversible transport in via proton symport | H+ [extracellular space] + Ornithine [extracellular space] -> H+ [cytosol] + Ornithine [cytosol] | several | - | k141_154_47 or k141_167_56 or k141_529_17 | -

Subsystem: Transport, extracellular